Pyrimidine catabolism in an organism or community that the file does not name
Subsystem of SRR9222348.asm1 (Gibbons-Lab/2021_microbiome_course_data), a genome-scale metabolic model of an organism or community that the file does not name. It holds 4 reactions and 2 genes.
The model file names no subsystems; reactions are grouped by the subsystem or pathway that their identifiers have in BiGG, VMH, KEGG or MetaCyc, so a group may be only a fragment of its pathway.

reaction | equation | compartment | EC | gene rule | PMID
DHPM1: Dihydropyrimidinase (5,6-dihydrouracil) | 5,6-dihydrouracil + H2O -> N-Carbamoyl-beta-alanine + H+ | cytosol | 3.5.2.2 | k141_1069_126 | -
DHPM2: Dihydropyrimidinase (dihydrothymine) | 5,6-Dihydrothymine + H2O -> 3-Ureidoisobutyrate + H+ | cytosol | 3.5.2.2 | k141_1069_126 | -
DURAD: Dihydrouracil dehydrogenase (NADP) | 5,6-dihydrouracil + NADP+ <-> H+ + NADPH + Uracil | cytosol | 1.3.1.2 | k141_333_119 | -
DURAD2: Dihydrothymin dehydrogenase (NADP) | 5,6-Dihydrothymine + NADP+ <-> H+ + NADPH + Thymine | cytosol | 1.3.1.2 | k141_333_119 | -

Genes: k141_1069_126, k141_333_119